L-tyrosine degradation V (Stickland reaction) in Enterobacter hormaechei
Subsystem of Enterobacter-Hormaechei (paromita98/RECONSTRUCTION-OF-GENOME-SCALE-METABOLIC-MODEL), a genome-scale metabolic model of Enterobacter hormaechei. It holds 12 reactions and 3 genes.

- 2-Oxoglutarate + L-Tryptophan <-> L-Glutamate + Indolepyruvate in the cytosol. L-Tryptophan:2-oxoglutarate aminotransferase (EC 2.6.1.1, 2.6.1.57, 2.6.1.27), encoded by NZ_CP035385_1_1581564_1580377 or NZ_CP035385_1_326841_328031. KEGG R00684; MetaNetX MNXR104947.
- 2-Oxoglutarate + 5-Hydroxy-L-tryptophan <-> L-Glutamate + 5-Hydroxyindolepyruvate in the cytosol. 5-Hydroxy-L-tryptophan:2-oxoglutarate aminotransferase (EC 2.6.1.1, 2.6.1.57, 2.6.1.27), encoded by NZ_CP035385_1_1581564_1580377 or NZ_CP035385_1_326841_328031. MetaNetX MNXR107675.
- NAD + Indolelactate <-> H+ + NADH + Indolepyruvate in the cytosol. Indolelactate:NAD+ oxidoreductase (EC 1.1.1.110, 1.1.1.222), encoded by NZ_CP035385_1_2204363_2203386. KEGG R01971; MetaNetX MNXR107253.
- NAD + PLCT <-> H+ + NADH + Phenylpyruvate in the cytosol. Phenyllactate:NAD+ oxidoreductase (EC 1.1.1.110, 1.1.1.222), encoded by NZ_CP035385_1_2204363_2203386. MetaNetX MNXR106955.
- NADP + PLCT <-> H+ + NADPH + Phenylpyruvate in the cytosol. Phenyllactate:NADP+ oxidoreductase (EC 1.1.1.110, 1.1.1.222), encoded by NZ_CP035385_1_2204363_2203386. MetaNetX MNXR106956.
- NAD + HPL <-> H+ + NADH + p-hydroxyphenylpyruvate in the cytosol. 4-hydroxyphenyllactate:NAD+ oxidoreductase (EC 1.1.1.110, 1.1.1.222), encoded by NZ_CP035385_1_2204363_2203386. KEGG R03336; MetaNetX MNXR94842.
- NAD + (R)-3-(4-Hydroxyphenyl)lactate <-> H+ + NADH + p-hydroxyphenylpyruvate in the cytosol. (R)-3-(4-hydroxyphenyl)lactate:NAD+ 2-oxidoreductase (EC 1.1.1.110, 1.1.1.222), encoded by NZ_CP035385_1_2204363_2203386. KEGG R03337; MetaNetX MNXR108103.
- NADP + HPL <-> H+ + NADPH + p-hydroxyphenylpyruvate in the cytosol. 4-Hydroxyphenyllactate:NADP+ oxidoreductase (EC 1.1.1.110, 1.1.1.222), encoded by NZ_CP035385_1_2204363_2203386. KEGG R03338; MetaNetX MNXR108104.
- NADP + (R)-3-(4-Hydroxyphenyl)lactate <-> H+ + NADPH + p-hydroxyphenylpyruvate in the cytosol. (R)-3-(4-hydroxyphenyl)lactate:NADP+ 2-oxidoreductase (EC 1.1.1.110, 1.1.1.222), encoded by NZ_CP035385_1_2204363_2203386. KEGG R03339; MetaNetX MNXR108105.
- H+ + PLCT + Cinnamoyl-CoA -> (E)-Cinnamate + (R)-Phenyllactyl-CoA in the cytosol. (E)-cinnamoyl-CoA:(R)-phenyllactate CoA-transferase (EC 2.8.3.17), no gene assigned. KEGG R07796; MetaNetX MNXR111381.
- Indolelactate + (E)-3-(indol-3-yl)acryloyl-CoA <-> (R)-3-(indol-3-yl)lactoyl-CoA + (2E)-3-(1H-indol-3-yl)prop-2-enoate in the cytosol. 3-(aryl)acryloyl-CoA:(R)-3-(aryl)lactate CoA-transferase (EC 2.8.3.17), no gene assigned.
- (R)-3-(4-Hydroxyphenyl)lactate + 4-Coumaroyl-CoA <-> 4-Coumarate + (2R)-2-hydroxy-3-(4-hydroxyphenyl)propanoyl-CoA in the cytosol. 3-(aryl)acryloyl-CoA:(R)-3-(aryl)lactate CoA-transferase (EC 2.8.3.17), no gene assigned.